One subsystem of GCF_964252455.1 (pascalaldo/bigg_models_data), a genome-scale metabolic model of an organism or community that the file does not name: 28 reactions and 6 genes.
The model file names no subsystems; reactions are grouped by the subsystem or pathway that their identifiers have in BiGG, VMH, KEGG or MetaCyc, so a group may be only a fragment of its pathway.

reaction | equation | compartment | EC | gene rule | PMID
Aminopeptidase | Gly asn L + H2O <-> L-Asparagine + Glycine | cytosol | - | CLOINNGCF_964252455_17520 | -
Aminopeptidase | Gly asp L + H2O <-> L-Aspartate + Glycine | cytosol | - | CLOINNGCF_964252455_17520 | -
Aminopeptidase | Ala L asp L + H2O <-> L-Alanine + L-Aspartate | cytosol | - | CLOINNGCF_964252455_17520 | -
L-alanine dehydrogenase | L-Alanine + H2O + NAD+ -> H+ + NADH + Ammonium + Pyruvate | cytosol | 1.4.1.1 | CLOINNGCF_964252455_02350 | -
Aminopeptidase | Ala-Gln + H2O <-> L-Alanine + L-Glutamine | cytosol | - | CLOINNGCF_964252455_17520 | -
Aminopeptidase | H2O + H+ + Met L ala L C8H16N2O3S <-> L-Alanine + L-Methionine | cytosol | - | CLOINNGCF_964252455_17520 | -
Aminopeptidase | Ala-L-Thr-L + H2O <-> L-Alanine + L-Threonine | cytosol | - | CLOINNGCF_964252455_17520 | -
Aminopeptidase | L-alanylglycine + H2O <-> L-Alanine + Glycine | cytosol | - | CLOINNGCF_964252455_17520 | -
Aminopeptidase | Ala L glu L + H2O <-> L-Alanine + L-Glutamate | cytosol | - | CLOINNGCF_964252455_17520 | -
Aminopeptidase | Ala-Leu + H2O <-> L-Alanine + L-Leucine | cytosol | - | CLOINNGCF_964252455_17520 | -
Aminopeptidase | Ala-His + H2O <-> L-Alanine + L-Histidine | cytosol | - | CLOINNGCF_964252455_17520 | -
Gly-Leu aminopeptidase | Gly-Leu + H2O <-> Glycine + L-Leucine + H+ | cytosol | - | CLOINNGCF_964252455_17520 | -
Aminopeptidase | Gly-Gln + H2O <-> L-Glutamine + Glycine | cytosol | - | CLOINNGCF_964252455_17520 | -
Carbamoyl-phosphate synthase (glutamine-hydrolysing) | 2 ATP + L-Glutamine + H2O + Bicarbonate -> 2 ADP + Carbamoyl phosphate + L-Glutamate + 2 H+ + Phosphate | cytosol | - | CLOINNGCF_964252455_15475 and CLOINNGCF_964252455_15480 | -
Aminopeptidase | Gly glu L + H2O <-> L-Glutamate + Glycine | cytosol | - | CLOINNGCF_964252455_17520 | -
Ornithine transacetylase | N2-Acetyl-L-ornithine + L-Glutamate <-> N-Acetyl-L-glutamate + Ornithine | cytosol | 2.3.1.35 | CLOINNGCF_964252455_19455 | -
Aminopeptidase | Gly-Met + H2O <-> Glycine + L-Methionine | cytosol | - | CLOINNGCF_964252455_17520 | -
Gly-Cys aminopeptidase | Gly-Cys + H2O <-> L-Cysteine + Glycine + H+ | cytosol | - | CLOINNGCF_964252455_17520 | -
Gly-Phe aminopeptidase | Gly-Phe + H2O <-> Glycine + L-Phenylalanine + H+ | cytosol | - | CLOINNGCF_964252455_17520 | -
Gly-Try aminopeptidase | Gly-Tyr + H2O <-> Glycine + L-Tyrosine + H+ | cytosol | - | CLOINNGCF_964252455_17520 | -
Pyridoxal-5-phosphate synthase | Glyceraldehyde 3-phosphate + L-Glutamine + Alpha-D-Ribose 5-phosphate -> L-Glutamate + 3 H2O + H+ + Phosphate + Pyridoxal 5'-phosphate | cytosol | - | - | -
Phospho-threonine phosphatase | H2O + L-Threonine O-3-phosphate <-> Phosphate + L-Threonine | cytosol | - | CLOINNGCF_964252455_02770 | -
L-Aspartate 2-oxoglutarate aminotransferase | L-Arogenate + Oxaloacetate <-> L-Aspartate + Prephenate + H+ | cytosol | - | - | -
Aminopeptidase | Gly pro L C7H12N2O3 + H2O -> Glycine + H+ + L-Proline | cytosol | - | CLOINNGCF_964252455_17520 | -
Aminopeptidase | H2O + Proline-histidine-glutamine tripeptide -> L-Glutamate + L-Histidine + L-Proline | cytosol | - | CLOINNGCF_964252455_17520 | -
Aminopeptidase | H2O + Lysine-glutamine-glycine tripeptide -> L-Glutamate + Glycine + L-Lysine | cytosol | - | CLOINNGCF_964252455_17520 | -
Aminopeptidase | Glycine-glycine-glutamine tripeptide + H2O -> L-Glutamine + 2 Glycine | cytosol | - | CLOINNGCF_964252455_17520 | -
Aminopeptidase | H2O + Serine-glutamine-glycine tripeptide -> L-Glutamate + Glycine + L-Serine | cytosol | - | CLOINNGCF_964252455_17520 | -

Subsystem: Amino Acid Metabolism